# De Novo Triacylglycerol Biosynthesis TG(22:1(13Z)/20:1(11Z)/22:5(7Z,10Z,13Z,16Z,19Z)) (SMP0172388, PW174057)

Organism: Rattus norvegicus
Category: Metabolite Pathway / Metabolic
Propagated by homology from SMP0023565

## Description
A triglyceride (TG, triacylglycerol, TAG, or triacylglyceride) is an ester derived from glycerol and three fatty acids. Triglycerides are the main constituents of body fat in humans and other animals, as well as vegetable fat. They are also present in the blood to enable the bidirectional transference of adipose fat and blood glucose from the liver, and are a major component of human skin oils. (Wikipedia) De novo biosynthesis of triglycerides is also known as the phosphatidic acid pathway, and it is mainly associated with the liver and adipose tissue. All membrane-localized enzymes are coloured dark green in the image. First, dihydroxyacetone phosphate (or glycerone phosphate) from glycolysis is used by the cytosolic enzyme glycerol-3-phosphate dehydrogenase [NAD(+)] to synthesize sn-glycerol 3-phosphate. Second, the mitochondrial outer membrane enzyme glycerol-3-phosphate acyltransferase esterifies an acyl-group to the sn-1 position of sn-glycerol 3-phosphate to form 1-acyl-sn-glycerol 3-phosphate (lysophosphatidic acid or LPA). The next three steps are localized to the endoplasmic reticulum membrane. The enzyme 1-acyl-sn-glycerol-3-phosphate acyltransferase converts LPA into phosphatidic acid (1,2-diacyl-sn-glycerol 3-phosphate) by esterifying an acyl-group to the sn-2 position of the glycerol backbone. Next, magnesium-dependent phosphatidate phosphatase catalyzes the conversion of phosphatidic acid into diacylglycerol. Last, the enzyme diacylglycerol O-acyltransferase synthesizes triacylglycerol from diacylglycerol and a fatty acyl-CoA.

## Reactions among these elements
1. Dihydroxyacetone phosphate + NADH => Glycerol 3-phosphate + NAD; catalyst: Glycerol-3-phosphate dehydrogenase [NAD(+)], cytoplasmic
2. Erucoyl-CoA + Glycerol 3-phosphate => Coenzyme A + LysoPA(22:1(13Z)/0:0); catalyst: Glycerol-3-phosphate acyltransferase (Gpat2)
3. LysoPA(22:1(13Z)/0:0) + Gondoyl-CoA => Coenzyme A + PA(22:1(13Z)/20:1(11Z)); catalyst: 1-Acyl-sn-glycerol-3-phosphate acyltransferase
4. PA(22:1(13Z)/20:1(11Z)) + Water => DG(22:1(13Z)/20:1(11Z)/0:0) + Phosphate; catalyst: Phosphatidate phosphatase
5. DG(22:1(13Z)/20:1(11Z)/0:0) + Clupanodonoyl-CoA => TG(22:1(13Z)/20:1(11Z)/22:5(7Z,10Z,13Z,16Z,19Z)) + Coenzyme A; catalyst: Diacylglycerol O-acyltransferase

## Proteins
Glycerol-3-phosphate dehydrogenase [NAD(+)], cytoplasmic (Gpd1, Q5I0F4)

## Metabolites
Clupanodonoyl-CoA; Coenzyme A; DG(22:1(13Z)/20:1(11Z)/0:0); Dihydroxyacetone phosphate; Erucoyl-CoA; Glycerol 3-phosphate; Gondoyl-CoA; Hydrogen Ion; LysoPA(22:1(13Z)/0:0); NAD; NADH; PA(22:1(13Z)/20:1(11Z)); Phosphate; TG(22:1(13Z)/20:1(11Z)/22:5(7Z,10Z,13Z,16Z,19Z)); Water

## References
PMID 15057822, PMID 22673903